A KEGG organism pathway
Organism: Mycobacterium intracellulare ATCC 13950 (Prokaryotes > Bacteria > Actinomycetota > Mycobacterium)
The steps and any description are KEGG's general ones. This genome's genes are matched to them by orthology.

Reaction sequence 1
Step 1: Nitrate => Nitrite. Nitrite + Acceptor + H2O <=> Nitrate + Reduced acceptor (R00798, EC 1.7.99.-). Catalysed by nitrate reductase / nitrite oxidoreductase, alpha subunit: OCU_12100; nitrate reductase / nitrite oxidoreductase, beta subunit: OCU_12110; nitrate reductase gamma subunit: OCU_12130. Alternatively: Nitrate + Hydroquinone <=> Nitrite + Quinone + H2O (R09497, EC 1.7.5.1). Catalysed by nitrate reductase / nitrite oxidoreductase, alpha subunit: OCU_12100; nitrate reductase / nitrite oxidoreductase, beta subunit: OCU_12110; nitrate reductase gamma subunit: OCU_12130.
Step 2: Nitrite => Ammonia. Ammonia + 3 NAD+ + 2 H2O <=> Nitrite + 3 NADH + 3 H+ (R00787, EC 1.7.1.15). Catalysed by nitrite reductase (NADH) large subunit: OCU_48080; nitrite reductase (NADH) small subunit: OCU_48070.

Further reactions
  Ammonia => L-Glutamine. ATP + L-Glutamate + Ammonia <=> ADP + Orthophosphate + L-Glutamine (R00253, EC 6.3.1.2). Catalysed by glutamine synthetase: OCU_26450, OCU_35520, OCU_22300, OCU_22370.
  L-Glutamate <=> Ammonia. L-Glutamate + NAD+ + H2O <=> 2-Oxoglutarate + Ammonia + NADH + H+ (R00243, EC 1.4.1.2). Catalysed by glutamate dehydrogenase: OCU_17760.
  L-Glutamate <=> Ammonia. L-Glutamate + NADP+ + H2O <=> 2-Oxoglutarate + Ammonia + NADPH + H+ (R00248, EC 1.4.1.13). Catalysed by glutamate synthase (NADPH) large chain: OCU_01750; glutamate synthase (NADPH) small chain: OCU_01760.
  L-Glutamine => L-Glutamate. 2 L-Glutamate + NADP+ <=> L-Glutamine + 2-Oxoglutarate + NADPH + H+ (R00114, EC 1.4.1.13). Catalysed by glutamate synthase (NADPH) large chain: OCU_01750; glutamate synthase (NADPH) small chain: OCU_01760.
  CO2 => HCO3-. HCO3- + H+ <=> CO2 + H2O (R10092, EC 4.2.1.1). Catalysed by carbonic anhydrase: OCU_15770, OCU_04770.
  HCO3- + Cyanate => Carbamate. Cyanate + H+ + HCO3- <=> CO2 + Carbamate (R03546, EC 4.2.1.104). Catalysed by cyanate lyase: OCU_24760, OCU_44060.
  2-Nitropropane => Nitrite. Ethylnitronate + Oxygen + Reduced FMN <=> Acetaldehyde + Nitrite + FMN + H2O (R00025, EC 1.13.12.16). Catalysed by nitronate monooxygenase: OCU_26100, OCU_33250, OCU_35050, OCU_49040, OCU_28090.
  Nitrile => Ammonia. Nitrile + 2 H2O <=> Carboxylate + Ammonia (R00540, EC 3.5.5.1). Catalysed by nitrilase: OCU_40410.

Other genes on the map
  OCU_47950: narU [K02575]
  OCU_48030: transporter, major facilitator family protein [K02575]
  OCU_38590: nitric-oxide reductase subunit
  OCU_19850: nitric-oxide reductase subunit

Name of this pathway: Nitrogen metabolism - Mycobacterium intracellulare ATCC 13950
KEGG pathway mia00910
Class: Metabolism > Energy metabolism

The biological process of the nitrogen cycle is a complex interplay among different microorganisms catalyzing different reactions, where nitrogen is found in various oxidation states ranging from +5 in nitrate to -3 in ammonia. The core nitrogen cycle involves four reduction pathways and two oxidation pathways. Nitrogen fixation is the process of reducing atmospheric molecular nitrogen to ammonia, a biologically useful reduced form incorporated into amino acids and other vital compounds. The ability of fixing atmospheric nitrogen by the nitrogenase enzyme complex is present in restricted prokaryotes (diazotrophs). The other reduction pathways are assimilatory nitrate reduction and dissimilatory nitrate reduction both for conversion to ammonia, and denitrification. Denitrification is a respiration in which nitrate or nitrite is reduced as a terminal electron acceptor under low oxygen or anoxic conditions, producing gaseous nitrogen compounds (N2, NO and N2O) to the atmosphere. The two oxidation pathways are nitrification and anaerobic ammonium oxidation (anammox). Nitrification is the oxidation of ammonia (NH3) with oxygen into nitrite followed by the oxidation of nitrite into nitrate. The first step is performed by ammonia-oxidizing microorganisms (e.g., Nitrosomonas and Nitrosococcus) and the second step by nitrite-oxidizing microorganisms (e.g., Nitrobacter). Anammox is a biochemical process of oxidizing ammonium (NH4+) into dinitrogen gas (N2) using nitrite as an electron acceptor. It occurs in the anammoxosome, a membrane bound compartment inside the cytoplasm, of anammox bacteria (e.g., Planctomycetes).

Modules complete in this genome
  Dissimilatory nitrate reduction, nitrate => ammonia (M00530)
